ecModel_batch (SysBioChalmers/EnzymeConstrained_humanModels), a genome-scale metabolic model of Homo sapiens: subsystems with one or two reactions
The model file names no subsystems; reactions are grouped by the subsystem or pathway that their identifiers have in BiGG, VMH, KEGG or MetaCyc, so a group may be only a fragment of its pathway.

Transport, Golgi to lysosome
1. HMR 7432
   L-serine [Golgi apparatus] → L-serine [lysosome]
2. (reversible)
   L-serine [lysosome] → L-serine [Golgi apparatus]

Artificial reactions
1. HMR_9725
   NADP+ [cytosol] + NADPH [nucleus] → NADP+ [nucleus] + NADPH [cytosol]
2. (reversible)
   NADP+ [nucleus] + NADPH [cytosol] → NADP+ [cytosol] + NADPH [nucleus]

R group synthesis
1. R Group Artificial Flux (C16:1)
   FADH2 [mitochondria] + palmitoleoyl-CoA [cytosol] → FAD [mitochondria] + R Group 1 Coenzyme A [cytosol]
2. R Group Artificial Flux
   2 FADH2 [mitochondria] + gamma-linolenoyl-CoA [cytosol] + H+ [mitochondria] + NADPH [mitochondria] → 2 FAD [mitochondria] + NADP+ [mitochondria] + 1.125 R Group 2 Coenzyme A [cytosol]

Nitrogen metabolism
1. (arm)
   CO2 + H2O → pmet_HMR_5407  (extracellular)
   Genes: CA12 or CA2 or CA9 or CA14 or CA6 or NAE1 or CA3 or CA4 or CA7 or CA5B or CA8 or CA13
2. (reversible) (arm)
   carbonate → pmet_HMR_5407_REV  (extracellular)
   Genes: CA12 or CA2 or CA9 or CA14 or CA6 or NAE1 or CA3 or CA4 or CA7 or CA5B or CA8 or CA13

Fatty acid desaturation (odd-chain)
1. (arm)
   H+ + heptadecanoyl-CoA + NADPH + O2 → pmet_HMR_2288  (cytosol)
   Genes: SCD or SCD5
2. (arm)
   H+ + heptadecanoyl-CoA + NADPH + O2 → pmet_HMR_2289  (cytosol)
   Genes: SCD or SCD5

Beta-Alanine metabolism
1. 1, 3-Diaminopropane:Oxygen Oxidoreductase (Deaminating) (arm)
   1,3-diaminopropane + H2O + O2 → pmet_13DAMPPOX  (cytosol)
   Genes: AOC1 or AOC3 or AOC2

Purine synthesis
1. Adenylosuccinate Lyase (No1)
   SAICAR [cytosol] + 3.11003e-06 prot_P30566 [extracellular] → AICAR [cytosol] + fumarate [cytosol]
   Genes: ADSL

Alkaloid synthesis
1. Carboxylesterase (Cocaine), Endoplasmatic Reticulum (No1)
   cocaine [endoplasmic reticulum] + H2O [endoplasmic reticulum] + 1.19577e-07 prot_O00748 [extracellular] → benzoate [endoplasmic reticulum] + ecgonine-methyl ester [endoplasmic reticulum] + H+ [endoplasmic reticulum]
   Genes: CES2

Cytochrome metabolism
1. Fatty Acid Omega-Hydroxylase (No1)
   NADPH [cytosol] + O2 [cytosol] + palmitate [cytosol] + 0.000334672 prot_Q02928 [extracellular] → 16-hydroxyhexadecanoic acid [cytosol] + H2O [cytosol] + NADP+ [cytosol]
   Genes: CYP4A11

Heme synthesis
1. Protoporphyrinogen Oxidase, Mitochondrial (No1)
   3 O2 [mitochondria] + 2 protoporphyrinogen IX [mitochondria] + 0.0111111 prot_P50336 [extracellular] → 6 H2O [mitochondria] + 2 protoporphyrin [mitochondria]
   Genes: PPOX
2. Ferrochelatase, Mitochondrial (No1)
   Fe2+ [mitochondria] + protoporphyrin [mitochondria] + 0.00277778 prot_P22830 [extracellular] → 2 H+ [mitochondria] + heme [mitochondria]
   Genes: FECH

Heme degradation
1. Heme Oxygenase 1 (arm)
   5 H+ + heme + 3 NADPH + 3 O2 → pmet_HOXG  (cytosol)
   Genes: HMOX1 or HMOX2

Glyoxylate and dicarboxylate metabolism
1. Hydroxypyruvate Reductase (NADH) (arm)
   3 H+ + 2 hydroxypyruvate + NADH → pmet_HPYRR2x  (cytosol)
   Genes: LDHB or LDHA or LDHC or LDHAL6A or LDHD or LDHAL6B
2. Ketohexokinase (D-Xylulose) (No1)
   ATP [cytosol] + D-xylulose [cytosol] + 2.5025e-05 prot_P50053 [extracellular] → ADP [cytosol] + D-xylulose-1-phosphate [cytosol] + H+ [cytosol]
   Genes: KHK

NAD metabolism
1. Nicotinamide-Nucleotide Adenylyltransferase (arm)
   ATP + H+ + nicotinamide D-ribonucleotide → pmet_NMNATr  (cytosol)
   Genes: NMNAT2 or NMNAT3
2. Nicotinamide-Nucleotide Adenylyltransferase (reversible) (arm)
   NAD+ + PPi → pmet_NMNATr_REV  (cytosol)
   Genes: NMNAT2 or NMNAT3

Phenylalanine metabolism
1. Phenylalanine Transaminase, Mitochondrial (arm)
   AKG + phenylalanine → pmet_PHETA1m  (mitochondria)
   Genes: GOT2 or TAT
2. Phenylalanine Transaminase, Mitochondrial (reversible) (arm)
   glutamate + phenylpyruvate → pmet_PHETA1m_REV  (mitochondria)
   Genes: GOT2 or TAT

Purine catabolism
1. ITP Diphosphohydrolase (arm)
   H2O + ITP → pmet_r0181  (extracellular)
   Genes: ENTPD1 or ENTPD3 or ENTPD8
2. ITP Diphosphohydrolase (reversible) (arm)
   H+ + IDP + Pi → pmet_r0181_REV  (extracellular)
   Genes: ENTPD1 or ENTPD3 or ENTPD8

Citric acid cycle
1. Succinate:Ubiquinone Oxidoreductase (arm)
   succinate + ubiquinone → pmet_r0509  (mitochondria)
   Genes: SDHA or SDHB or SDHC or SDHD
2. Citrate Lyase (No1)
   citrate [cytosol] + 1.72533e-06 prot_Q8N0X4 [extracellular] → acetate [cytosol] + OAA [cytosol]
   Genes: CLYBL

Glutamate metabolism
1. 4-Aminobutanal:NAD+ 1-Oxidoreductase (arm)
   4-aminobutanal + H2O + NAD+ → pmet_r0549  (mitochondria)
   Genes: ALDH3A2 or ALDH2 or ALDH1B1 or ALDH9A1 or ALDH7A1
2. 4-Aminobutanal:NAD+ 1-Oxidoreductase (reversible) (arm)
   4-aminobutyrate + 2 H+ + NADH → pmet_r0549_REV  (mitochondria)
   Genes: ALDH3A2 or ALDH2 or ALDH1B1 or ALDH9A1 or ALDH7A1

Squalene and cholesterol synthesis
1. Desmosterol Reductase (No1)
   H+ [endoplasmic reticulum] + NADPH [endoplasmic reticulum] + desmosterol [endoplasmic reticulum] + 0.00162443 prot_Q15392 [extracellular] → cholesterol [endoplasmic reticulum] + NADP+ [endoplasmic reticulum]
   Genes: DHCR24

Vitamin B2 metabolism
1. FAD Diphosphatase (No1)
   FAD + H2O + 4.2735e-07 prot_P22413 → AMP + 2 H+ + FMN  (extracellular)
   Genes: ENPP1
2. Ferroxidase (No1)
   4 Fe2+ [cytosol] + 4 H+ [cytosol] + O2 [cytosol] + 2.12044e-05 prot_Q9BQS7 [extracellular] → 4 Fe3+ [cytosol] + 2 H2O [cytosol]
   Genes: HEPH

CoA synthesis
1. Phosphopantothenate-Cysteine Ligase (No1)
   ATP [cytosol] + cysteine [cytosol] + D-4-phosphopantothenate [cytosol] + 0.000496032 prot_Q9HAB8 [extracellular] → (R)-4-phosphopantothenoyl-cysteine [cytosol] + AMP [cytosol] + H+ [cytosol] + PPi [cytosol]
   Genes: PPCS

Aminosugar metabolism
1. UDP-N-Acetylglucosamine 4-Epimerase (No1)
   UDP-N-acetylglucosamine [cytosol] + 4.45871e-09 prot_Q14376 [extracellular] → UDP-N-acetyl-D-galactosamine [cytosol]
   Genes: GALE
2. UDP-N-Acetylglucosamine 4-Epimerase (reversible) (No1)
   UDP-N-acetyl-D-galactosamine [cytosol] + 1.12052e-06 prot_Q14376 [extracellular] → UDP-N-acetylglucosamine [cytosol]
   Genes: GALE